AGORA2 Parascardovia denticolens DSM 10105 JCM 12538: genome-scale metabolic model of Parascardovia denticolens DSM 10105 JCM 12538 (version 2.01)
AGORA2 reconstructs the metabolism of human-associated microbes: drafts from KBase/ModelSEED refined with the DEMETER pipeline (Heinken et al. 2023, PMID 36658342).

The model has 825 reactions, 797 metabolites and 386 genes. Metabolites by compartment: cytoplasm 671, extracellular 126.
Reactions are grouped by the subsystem they have in other AGORA2 strains.

Subsystems (reactions, genes):
- Exchange/demand reaction: 136, 103
- Transport, extracellular: 125, 47
- Glycerophospholipid metabolism: 108, 9
- Fatty acid synthesis: 69, 4
- Nucleotide interconversion: 36, 22
- Cell wall biosynthesis: 34, 14
- Starch and sucrose metabolism: 23, 15
- Glycolysis/gluconeogenesis: 19, 18
- Peptide metabolism: 18, 2
- Folate metabolism: 18, 8
- Pentose phosphate pathway: 18, 13
- Ubiquinone and other terpenoid-quinone biosynthesis: 12, 0
- Purine synthesis: 11, 10
- Pyruvate metabolism: 10, 10
- Aminosugar metabolism: 10, 7
- Methionine and cysteine metabolism: 10, 7
- Pyrimidine synthesis: 9, 17
- Terpenoid backbone biosynthesis: 9, 2
- NAD metabolism: 9, 6
- Plant polysaccharide degradation: 8, 6
- Fatty acid oxidation: 7, 1
- CoA synthesis: 7, 5
- Citric acid cycle: 7, 3
- Vitamin B12 metabolism: 6, 0
- Fructose and mannose metabolism: 6, 7
- Galactose metabolism: 6, 6
- Arginine and proline metabolism: 5, 5
- Alanine and aspartate metabolism: 5, 5
- Squalene and cholesterol synthesis: 5, 5
- Vitamin B6 metabolism: 5, 2
- Glutamate metabolism: 5, 6
- Valine, leucine, and isoleucine metabolism: 5, 2
- Propanoate metabolism: 4, 6
- Nucleotide salvage pathway: 4, 3
- Drug metabolism: 4, 2
- Vitamin B2 metabolism: 4, 4
- Glycine, serine, alanine, and threonine metabolism: 4, 2
- Inositol phosphate metabolism: 4, 2
- Purine catabolism: 3, 7
- Glutathione metabolism: 3, 3
- Pentose and glucuronate interconversions: 3, 3
- Cholesterol metabolism: 3, 1
- Respiration: 2, 6
- Urea cycle: 2, 1
- Glyoxylate and dicarboxylate metabolism: 2, 2
- Thiamine metabolism: 2, 2
- Tryptophan metabolism: 1, 1
- Biotin metabolism: 1, 1
- Benzoate degradation: 1, 1
- Heme synthesis: 1, 1
- Pyrimidine catabolism: 1, 1
- Lipopolysaccharide biosynthesis: 1, 1
- tRNA Charging: 1, 1
- Tetrahydrobiopterin metabolism: 1, 1
- Miscellaneous: 1, 1
- Lysine metabolism: 1, 0
- Oxidative phosphorylation: 1, 1
- Lipoate metabolism: 1, 1
- Phenylalanine metabolism: 1, 1
- Nucleotide sugar metabolism: 1, 2
- ROS detoxification: 1, 1
- Others: 1, 1
- Sulfur metabolism: 1, 1
- Tyrosine metabolism: 1, 2
- Unassigned: 1, 1
- Reactions with no subsystem: 1, 0